Cardiolipin Biosynthesis CL(i-14:0/a-15:0/a-15:0/i-17:0) (SMP0061204, PW062155)

Organism: Homo sapiens
Category: Disease

Summary
Cardiolipin (CL) is an important component of the inner mitochondrial membrane where it constitutes about 20% of the total lipid composition. It is essential for the optimal function of numerous enzymes that are involved in mitochondrial energy metabolism. (Wikipedia) Cardiolipin biosynthesis occurs mainly in the mitochondria, but there also exists an alternative synthesis route for CDP-diacylglycerol that takes place in the endoplasmic reticulum. This second route may supplement this pathway. All membrane-localized enzymes are coloured dark green in the image. First, dihydroxyacetone phosphate (or glycerone phosphate) from glycolysis is used by the cytosolic enzyme glycerol-3-phosphate dehydrogenase [NAD(+)] to synthesize sn-glycerol 3-phosphate. Second, the mitochondrial outer membrane enzyme glycerol-3-phosphate acyltransferase esterifies an acyl-group to the sn-1 position of sn-glycerol 3-phosphate to form 1-acyl-sn-glycerol 3-phosphate (lysophosphatidic acid or LPA). Third, the enzyme 1-acyl-sn-glycerol-3-phosphate acyltransferase converts LPA into phosphatidic acid (PA or 1,2-diacyl-sn-glycerol 3-phosphate) by esterifying an acyl-group to the sn-2 position of the glycerol backbone. PA is then transferred to the inner mitochondrial membrane to continue cardiolipin synthesis. Fourth, magnesium-dependent phosphatidate cytidylyltransferase catalyzes the conversion of PA into CDP-diacylglycerol. Fifth, CDP-diacylglycerol--glycerol-3-phosphate 3-phosphatidyltransferase synthesizes phosphatidylglycerophosphate (PGP). Sixth, phosphatidylglycerophosphatase and protein-tyrosine phosphatase dephosphorylates PGP to form phosphatidylglycerol (PG). Last, cardiolipin synthase catalyzes the synthesis of cardiolipin by transferring a phosphatidyl group from a second CDP-diacylglycerol to PG. It requires a divalent metal cation cofactor. Newly synthesized cardiolipins undergo remodeling, a process carried out by the enzyme tafazzin. A mutated tafazzin gene disrupts this post-synthetic remodeling and causes Barth syndrome (BTHS), an X-linked human disease (PMID: 16973164). BTHS patients seem to lack acyl specificity and consequently, many potential cardiolipin species can exist (PMID: 16226238).

Proteins
Phosphatidate cytidylyltransferase 2 (CDS2, O95674); Cardiolipin synthase (CRLS1, Q9UJA2); CDP-diacylglycerol--glycerol-3-phosphate 3-phosphatidyltransferase, mitochondrial (PGS1, Q32NB8); Glycerol-3-phosphate acyltransferase 1, mitochondrial (GPAM, Q9HCL2); Glycerol-3-phosphate dehydrogenase [NAD(+)], cytoplasmic (GPD1, P21695); Phosphatidylglycerophosphatase and protein-tyrosine phosphatase 1 (PTPMT1, Q8WUK0); 1-acyl-sn-glycerol-3-phosphate acyltransferase epsilon (AGPAT5, Q9NUQ2)

Metabolites
Anteisopentadecanoyl-CoA; CDP-DG(a-15:0/i-17:0); CDP-DG(i-14:0/a-15:0); CL(i-14:0/a-15:0/a-15:0/i-17:0); Coenzyme A; Cytidine monophosphate; Cytidine triphosphate; Dihydroxyacetone phosphate; Glycerol 3-phosphate; Hydrogen Ion; Isotetradecanoyl-CoA; LPA(i-14:0/0:0); NAD; NADH; PA(i-14:0/a-15:0); PG(i-14:0/a-15:0); PGP(i-14:0/a-15:0); Phosphate; Pyrophosphate; Water

Steps
1. NADH + Dihydroxyacetone phosphate + Hydrogen Ion => NAD + Glycerol 3-phosphate; catalyst: Glycerol-3-phosphate dehydrogenase [NAD(+)], cytoplasmic (GPD1)
2. Isotetradecanoyl-CoA + Glycerol 3-phosphate => Coenzyme A + LPA(i-14:0/0:0); catalyst: Glycerol-3-phosphate acyltransferase 1, mitochondrial (GPAM)
3. LPA(i-14:0/0:0) + Anteisopentadecanoyl-CoA => Coenzyme A + PA(i-14:0/a-15:0); catalyst: 1-acyl-sn-glycerol-3-phosphate acyltransferase epsilon (AGPAT5)
4. Cytidine triphosphate + PA(i-14:0/a-15:0) => CDP-DG(i-14:0/a-15:0) + Pyrophosphate; catalyst: Phosphatidate cytidylyltransferase 2 (CDS2); EC 2.7.7.41
5. CDP-DG(i-14:0/a-15:0) + Glycerol 3-phosphate => Cytidine monophosphate + PGP(i-14:0/a-15:0); catalyst: CDP-diacylglycerol--glycerol-3-phosphate 3-phosphatidyltransferase, mitochondrial (PGS1); EC 2.7.8.5
6. Water + PGP(i-14:0/a-15:0) => PG(i-14:0/a-15:0) + Phosphate; catalyst: Phosphatidylglycerophosphatase and protein-tyrosine phosphatase 1 (PTPMT1)
7. CDP-DG(a-15:0/i-17:0) + PG(i-14:0/a-15:0) => Cytidine monophosphate + CL(i-14:0/a-15:0/a-15:0/i-17:0); catalyst: Cardiolipin synthase (CRLS1)

Linked pathways
Glycolysis via Dihydroxyacetone phosphate

References
PMID 16678169, PMID 21173190, PMID 22409430, PMID 18238778, PMID 16460752, PMID 24549054, PMID 7772607, PMID 14702039, PMID 17974005